C_beijerinckii_791 (DriesClose/Validation-PaRMMoSaHN): CDP-6-deoxy-D-gulose biosynthesis
Organism: an organism or community that the file does not name
5 reactions and 2 genes.

reaction | equation | compartment | EC | gene rule | PMID
rxn00704_c0: alpha-D-Glucose 1-phosphate 1,6-phosphomutase | Glucose-1-phosphate <=> D-glucose-6-phosphate | cytosol | 5.4.2.2, 2.7.5.1 | HFBJIN_05355 | -
rxn00778_c0: D-Ribose 1,5-phosphomutase | Ribose 1-phosphate <=> ribose-5-phosphate | cytosol | 5.4.2.7, 2.7.5.6 | HFBJIN_05355 or HFBJIN_16230 | -
rxn02379_c0: alpha-D-Hexose 1-phosphate 1,6-phosphomutase | alpha-D-Hexose 1-phosphate <=> alpha-D-Hexose 6-phosphate | cytosol | 5.4.2.2, 2.7.5.1 | HFBJIN_05355 | -
rxn12204_c0: alpha-D-glucose 1,6-phosphomutase | Glucose-1-phosphate <=> beta-D-Glucose 6-phosphate | cytosol | 5.4.2.2, 2.7.5.1 | HFBJIN_05355 | -
rxn15115_c0: D-Ribose 1,5-phosphomutase | Ribose 1-phosphate <=> alpha-D-Ribose 5-phosphate | cytosol | 5.4.2.7, 2.7.5.6 | HFBJIN_05355 or HFBJIN_16230 | -